AGORA2 Bifidobacterium breve 12L: NAD metabolism
Organism: Bifidobacterium breve 12L
16 reactions and 12 genes.

1. L-aspartate oxidase (ASPO1), EC 1.4.3.16
   L-aspartate + H2O + O2 => Hydrogen peroxide + Ammonium + Oxaloacetate  (cytosol)
   Genes: B12L_RS05855

2. L-aspartate oxidase (ASPO5), EC 1.4.3.16
   L-aspartate + Fumarate => H+ + Iminoaspartate + Succinate  (cytosol)

3. quinolinate synthase (QULNS), EC 4.1.99.-
   Dihydroxyacetone phosphate + Iminoaspartate => 2 H2O + phosphate + quinolinate(2-)  (cytosol)
   Genes: B12L_RS05860

4. Nicotinate-Nucleotide Diphosphorylase (Carboxylating) (NNDPR), EC 2.4.2.19
   2 H+ + 5-Phospho-alpha-D-ribose 1-diphosphate + quinolinate(2-) => CO2 + Nicotinate D-ribonucleotide + Diphosphate  (cytosol)
   Genes: B12L_RS05850

5. Nicotinate-Nucleotide Adenylyltransferase (NNATr), EC 2.7.7.1, 2.7.7.18
   ATP + H+ + Nicotinate D-ribonucleotide => Deamino-NAD+ + Diphosphate  (cytosol)
   Genes: B12L_RS03215

6. NAD synthase (nh3) (NADS1), EC 6.3.1.5, 6.3.5.1
   ATP + Deamino-NAD+ + Ammonium => AMP + H+ + NAD+ + Diphosphate  (cytosol)
   Genes: B12L_RS03660

7. NAD Synthase (Glutamine-Hydrolysing) (NADS2), EC 6.3.5.1
   ATP + Deamino-NAD+ + L-glutamine + H2O => AMP + L-glutamate + H+ + NAD+ + Diphosphate  (cytosol)
   Genes: B12L_RS03660

8. Nicotinate-nucleotide dimethylbenzimidazole phosphoribosyltransferase (NNDMBRT), EC 2.4.2.21
   5,6-Dimethylbenzimidazole + Nicotinate D-ribonucleotide => N1-(5-Phospho-alpha-D-ribosyl)-5,6-dimethylbenzimidazole + H+ + Nicotinate  (cytosol)

9. NAPRTase (NAPRT), EC 2.4.2.11
   H+ + Nicotinate + 5-Phospho-alpha-D-ribose 1-diphosphate => Nicotinate D-ribonucleotide + Diphosphate  (cytosol)
   Genes: B12L_RS01710

10. Nicotinate D-Ribonucleotide Phosphohydrolase (NT5C), EC 3.1.3.-, 3.1.3.5
   H2O + Nicotinate D-ribonucleotide => Nicotinate D-ribonucleoside + phosphate  (cytosol)
   Genes: B12L_RS06500

11. L-aspartate oxidase (ASPO6), EC 1.4.3.16
   L-aspartate + O2 => Hydrogen peroxide + H+ + Iminoaspartate  (cytosol)
   Genes: B12L_RS05855

12. NAD Kinase (NADK), EC 2.7.1.23
   ATP + NAD+ => ADP + H+ + NADP+  (cytosol)
   Genes: B12L_RS03155

13. NAD kinase (dTTP) (NADK2), EC 2.7.1.23
   dTTP + NAD+ => dTDP + H+ + NADP+  (cytosol)
   Genes: B12L_RS03155

14. nicotinamidase (NNAM), EC 3.5.1.19
   H2O + Nicotinamide => Nicotinate + Ammonium  (cytosol)
   Genes: B12L_RS04090

15. NAD(P) transhydrogenase (B-specific) (THD1), EC 1.6.1.1
   NAD+ + NADPH <=> NADH + NADP+  (cytosol)
   Genes: (B12L_RS04325 or B12L_RS04320) or B12L_RS04330

16. NAD(P) transhydrogenase (THD2), EC 1.6.1.1
   2 H+ [extracellular space] + NADH [cytosol] + NADP+ [cytosol] => 2 H+ [cytosol] + NAD+ [cytosol] + NADPH [cytosol]
   Genes: B12L_RS04330 and (B12L_RS04325 or B12L_RS04320)

Genes: B12L_RS05855, B12L_RS03155, B12L_RS03660, B12L_RS01710, B12L_RS04090, B12L_RS03215, B12L_RS05850, B12L_RS06500, B12L_RS05860, B12L_RS04325, B12L_RS04320, B12L_RS04330